sucrose degradation V (sucrose alpha-glucosidase) in an organism or community that the file does not name
Subsystem of GCF_000203855.3_ASM20385v3_genomic (zimmmermann-kogadeeva-group/GEMsembler), a genome-scale metabolic model of an organism or community that the file does not name. It holds 11 reactions and 12 genes.

1. sucrose glucohydrolase, EC 3.2.1.26, 3.2.1.48
   H2O + Sucrose => D-Glucose + D-Fructose  (cytosol)
   Genes: NC_004567.2_167690_169192 or NC_004567.2_175103_176746 or NC_004567.2_3242793_3241135 or NC_004567.2_170177_171832 or NC_004567.2_3260653_3259058 or NC_004567.2_236068_237684 or NC_004567.2_149299_150963 or NC_004567.2_2870422_2869001
   KEGG R00801, R06087; MetaNetX MNXR104638

2. ATP:D-fructose 1-phosphotransferase, EC 2.7.1.3
   ATP + D-Fructose => H+ + ADP + D-fructose-1-phosphate  (cytosol)
   KEGG R00866; MetaNetX MNXR100936

3. D-Fructose 1-phosphate D-glyceraldehyde-3-phosphate-lyase, EC 4.1.2.13, 4.1.2.7
   D-fructose-1-phosphate <=> Glycerone-phosphate + D-Glyceraldehyde  (cytosol)
   Genes: NC_004567.2_301990_302832
   KEGG R02568; MetaNetX MNXR99460

4. D-glyceraldehyde-3-phosphate aldose-ketose-isomerase, EC 5.3.1.1
   Glyceraldehyde3-phosphate <=> Glycerone-phosphate  (cytosol)
   Genes: NC_004567.2_727350_728090
   KEGG R01015; MetaNetX MNXR104918

5. D-fructose-1,6-bisphosphate D-glyceraldehyde-3-phosphate-lyase (glycerone-phosphate-forming), EC 4.1.2.13, 4.1.2.7
   D-fructose-1,6-bisphosphate <=> Glycerone-phosphate + Glyceraldehyde3-phosphate  (cytosol)
   Genes: NC_004567.2_301990_302832
   KEGG R01068; MetaNetX MNXR99459

6. Sedoheptulose 1,7-bisphosphate D-glyceraldehyde-3-phosphate-lyase, EC 4.1.2.13, 4.1.2.7
   Sedoheptulose 1,7-bisphosphate <=> Glycerone-phosphate + D-Erythrose4-phosphate  (cytosol)
   Genes: NC_004567.2_301990_302832
   KEGG R01829; MetaNetX MNXR99461

7. beta-D-fructose-1,6-bisphosphate D-glyceraldehyde-3-phosphate-lyase (glycerone-phosphate-forming), EC 4.1.2.13, 4.1.2.7
   1,6-di-O-phosphonato-beta-D-fructofuranose <=> Glycerone-phosphate + Glyceraldehyde3-phosphate  (cytosol)
   Genes: NC_004567.2_301990_302832

8. ATP:D-glyceraldehyde 3-phosphotransferase, EC 2.7.1.28
   ATP + D-Glyceraldehyde => H+ + ADP + Glyceraldehyde3-phosphate  (cytosol)
   Genes: NC_004567.2_144278_143298 or NC_004567.2_144446_145432
   KEGG R01059; MetaNetX MNXR104940

9. ATP:sedoheptulose 1-phosphotransferase, EC 2.7.1.3
   ATP + Volemulose => ADP + Sedoheptulose 1-phosphate  (cytosol)
   KEGG R03819; MetaNetX MNXR108451

10. sucrose alpha-glucohydrolase, EC 3.2.1.26, 3.2.1.48
   H2O + Sucrose => ALPHA-D-GLUCOSE + FRUCTOSE  (cytosol)
   Genes: NC_004567.2_167690_169192

11. ATP:sedoheptulose 1-phosphotransferase, EC 2.7.1.3
   ATP + beta-D-Sedoheptulose => ADP + Sedoheptulose 1-phosphate  (cytosol)